# Chloroalkane and chloroalkene degradation - Haemophilus influenzae KR494 (serotype f)
KEGG pathway hik00625
Organism: Haemophilus influenzae KR494 (serotype f) (Prokaryotes > Bacteria > other Gammaproteobacteria > Haemophilus)
Projected from a reference pathway through KEGG orthologs, so not all of it need apply to this organism.
Class: Metabolism > Xenobiotics biodegradation and metabolism

[Reactions]
trans-3-Chloro-2-propene-1-ol => trans-3-Chloroallyl aldehyde. trans-3-Chloro-2-propene-1-ol + NAD+ <=> trans-3-Chloroallyl aldehyde + NADH + H+ (R05233, EC 1.1.1.1). Catalysed by S-(hydroxymethyl)glutathione dehydrogenase / alcohol dehydrogenase: frmA (HifGL_000868).
cis-3-Chloro-2-propene-1-ol => cis-3-Chloroallyl aldehyde. cis-3-Chloro-2-propene-1-ol + NAD+ <=> cis-3-Chloroallyl aldehyde + NADH + H+ (R05234, EC 1.1.1.1). Catalysed by S-(hydroxymethyl)glutathione dehydrogenase / alcohol dehydrogenase: frmA.
